Microbial metabolism in diverse environments - Candidatus Carsonella ruddii CS
KEGG pathway crc01120
Organism: Candidatus Carsonella ruddii CS (Prokaryotes > Bacteria > other Gammaproteobacteria > Carsonella)
Projected from a reference pathway through KEGG orthologs, so not all of it need apply to this organism.
Class: Pathway map

Pentose phosphate pathway (Pentose phosphate cycle) (module M00004, partly present)
1) beta-D-Glucose 6-phosphate <=> D-Glucono-1,5-lactone 6-phosphate. Reaction R02736 or R10907. No gene is listed for this step.
2) D-Glucono-1,5-lactone 6-phosphate <=> 6-Phospho-D-gluconate. Reaction R02035. No gene is listed for this step.
3) 6-Phospho-D-gluconate <=> D-Ribulose 5-phosphate. 6-Phospho-D-gluconate + NADP+ <=> D-Ribulose 5-phosphate + CO2 + NADPH + H+ (R01528, EC 1.1.1.44). Catalysed by 6-phosphogluconate dehydrogenase: gnd (A33Y_045). Alternatively: 6-Phospho-D-gluconate + NAD+ <=> D-Ribulose 5-phosphate + CO2 + NADH + H+ (R10221, EC 1.1.1.343). Catalysed by 6-phosphogluconate dehydrogenase: gnd.
4) D-Ribulose 5-phosphate <=> D-Xylulose 5-phosphate (R01529, EC 5.1.3.1). Catalysed by ribulose-phosphate 3-epimerase: rpe (A33Y_0102).
5) From the product of step 3: D-Ribulose 5-phosphate <=> D-Ribose 5-phosphate. Reaction R01056. No gene is listed for this step.
6) D-Ribose 5-phosphate + D-Xylulose 5-phosphate <=> Sedoheptulose 7-phosphate + D-Glyceraldehyde 3-phosphate. Sedoheptulose 7-phosphate + D-Glyceraldehyde 3-phosphate <=> D-Ribose 5-phosphate + D-Xylulose 5-phosphate (R01641, EC 2.2.1.1). Catalysed by transketolase: tktB (A33Y_012).
7) Sedoheptulose 7-phosphate + D-Glyceraldehyde 3-phosphate <=> D-Erythrose 4-phosphate + D-Fructose 6-phosphate (R08575, EC 2.2.1.2). Catalysed by transaldolase: talA (A33Y_0146).
8) D-Erythrose 4-phosphate + D-Xylulose 5-phosphate <=> D-Fructose 6-phosphate + D-Glyceraldehyde 3-phosphate. D-Fructose 6-phosphate + D-Glyceraldehyde 3-phosphate <=> D-Erythrose 4-phosphate + D-Xylulose 5-phosphate (R01067, EC 2.2.1.1). Catalysed by transketolase: tktB.
9) D-Fructose 6-phosphate <=> alpha-D-Glucose 6-phosphate. Reaction R13199. No gene is listed for this step.
10) alpha-D-Glucose 6-phosphate <=> beta-D-Glucose 6-phosphate. Reaction R02739. No gene is listed for this step.

Further reactions
* Succinate <=> Succinyl-CoA. ATP + Succinate + CoA <=> ADP + Orthophosphate + Succinyl-CoA (R00405, EC 6.2.1.5). Catalysed by succinyl-CoA synthetase alpha subunit: sucD (A33Y_0128); succinyl-CoA synthetase beta subunit: sucC (A33Y_0129).
* Glycine <=> L-Serine. 5,10-Methylenetetrahydrofolate + Glycine + H2O <=> Tetrahydrofolate + L-Serine (R00945, EC 2.1.2.1). Catalysed by glycine hydroxymethyltransferase: glyA (A33Y_031).
* 5,10-Methylenetetrahydrofolate <=> 5-Methyltetrahydrofolate. 5-Methyltetrahydrofolate + NAD+ <=> 5,10-Methylenetetrahydrofolate + NADH + H+ (R07168, EC 1.5.1.54). Catalysed by methylenetetrahydrofolate reductase (NADH): metF (A33Y_014).
* L-Aspartate <=> 4-Phospho-L-aspartate. ATP + L-Aspartate <=> ADP + 4-Phospho-L-aspartate (R00480, EC 2.7.2.4). Catalysed by aspartate kinase: lysC (A33Y_0142).
* 4-Phospho-L-aspartate <=> L-Aspartate 4-semialdehyde. L-Aspartate 4-semialdehyde + Orthophosphate + NADP+ <=> 4-Phospho-L-aspartate + NADPH + H+ (R02291, EC 1.2.1.11). Catalysed by aspartate-semialdehyde dehydrogenase: asd (A33Y_0109).
* (S)-Malate <=> Oxaloacetate. (S)-Malate + Quinone <=> Oxaloacetate + Hydroquinone (R00361, EC 1.1.5.4). Catalysed by malate dehydrogenase (quinone): mqo (A33Y_0139).
* L-Glutamate <=> L-Glutamyl-tRNA(Glu). tRNA(Glu) + L-Glutamate + ATP <=> L-Glutamyl-tRNA(Glu) + Diphosphate + AMP (R05578, EC 6.1.1.17). Catalysed by glutamyl-tRNA synthetase: gltX (A33Y_0130).
* D-Ribose 5-phosphate <=> 5-Phospho-alpha-D-ribose 1-diphosphate. ATP + D-Ribose 5-phosphate <=> AMP + 5-Phospho-alpha-D-ribose 1-diphosphate (R01049, EC 2.7.6.1). Catalysed by ribose-phosphate pyrophosphokinase: prs (A33Y_051).
* L-Serine <=> 5,10-Methylenetetrahydromethanopterin. L-Serine + 5,6,7,8-Tetrahydromethanopterin <=> 5,10-Methylenetetrahydromethanopterin + Glycine + H2O (R09099, EC 2.1.2.1). Catalysed by glycine hydroxymethyltransferase: glyA.
* L-Aspartate 4-semialdehyde <=> (2S,4S)-4-Hydroxy-2,3,4,5-tetrahydrodipicolinate. L-Aspartate 4-semialdehyde + Pyruvate <=> (2S,4S)-4-Hydroxy-2,3,4,5-tetrahydrodipicolinate + H2O (R10147, EC 4.3.3.7). Catalysed by 4-hydroxy-tetrahydrodipicolinate synthase: dapA (A33Y_0137).
* O-Phospho-L-homoserine <=> L-Threonine. O-Phospho-L-homoserine + H2O <=> L-Threonine + Orthophosphate (R01466, EC 4.2.3.1). Catalysed by threonine synthase: thrC (A33Y_0155).
* L-Homoserine <=> L-Aspartate 4-semialdehyde. L-Homoserine + NAD+ <=> L-Aspartate 4-semialdehyde + NADH + H+ (R01773, EC 1.1.1.3). Catalysed by homoserine dehydrogenase: thrA (A33Y_0156).
* L-Homoserine <=> L-Aspartate 4-semialdehyde. L-Homoserine + NADP+ <=> L-Aspartate 4-semialdehyde + NADPH + H+ (R01775, EC 1.1.1.3). Catalysed by homoserine dehydrogenase: thrA.
* LL-2,6-Diaminoheptanedioate <=> meso-2,6-Diaminoheptanedioate (R02735, EC 5.1.1.7). Catalysed by diaminopimelate epimerase: dapF (A33Y_0217).
* meso-2,6-Diaminoheptanedioate <=> L-Lysine. meso-2,6-Diaminoheptanedioate <=> L-Lysine + CO2 (R00451, EC 4.1.1.20). Catalysed by diaminopimelate decarboxylase: lysA (A33Y_0216).
* 2,3,4,5-Tetrahydrodipicolinate <=> (2S,4S)-4-Hydroxy-2,3,4,5-tetrahydrodipicolinate. 2,3,4,5-Tetrahydrodipicolinate + NAD+ + H2O <=> (2S,4S)-4-Hydroxy-2,3,4,5-tetrahydrodipicolinate + NADH + H+ (R04198, EC 1.17.1.8). Catalysed by 4-hydroxy-tetrahydrodipicolinate reductase: dapB (A33Y_088).
* 2,3,4,5-Tetrahydrodipicolinate <=> (2S,4S)-4-Hydroxy-2,3,4,5-tetrahydrodipicolinate. 2,3,4,5-Tetrahydrodipicolinate + NADP+ + H2O <=> (2S,4S)-4-Hydroxy-2,3,4,5-tetrahydrodipicolinate + NADPH + H+ (R04199, EC 1.17.1.8). Catalysed by 4-hydroxy-tetrahydrodipicolinate reductase: dapB.
* 2,3,4,5-Tetrahydrodipicolinate <=> N-Succinyl-2-L-amino-6-oxoheptanedioate. Succinyl-CoA + 2,3,4,5-Tetrahydrodipicolinate + H2O <=> CoA + N-Succinyl-2-L-amino-6-oxoheptanedioate (R04365, EC 2.3.1.117). Catalysed by 2,3,4,5-tetrahydropyridine-2,6-dicarboxylate N-succinyltransferase: dapD (A33Y_017).
